AGORA2 Klebsiella oxytoca KCTC 1686: Pentose phosphate pathway
Organism: Klebsiella oxytoca KCTC 1686
32 reactions and 53 genes.
Reactions are grouped by the subsystem they have in other AGORA2 strains.

reaction | equation | compartment | EC | gene rule | PMID
5DGLCNR: 5-dehydro-D-gluconate reductase | 5-Dehydro-D-gluconate + proton + Nicotinamide adenine dinucleotide phosphate - reduced ⇌ D-gluconate + Nicotinamide adenine dinucleotide phosphate | cytoplasm | 1.1.1.69 | g.23273.CDS.283 or g.23273.CDS.2569 | -
GNK: gluconokinase | ATP + D-gluconate → 6-Phospho-D-gluconate + ADP + proton | cytoplasm | 2.7.1.12 | g.23273.CDS.547 or g.23273.CDS.547 | -
EDD: 6-phosphogluconate dehydratase | 6-Phospho-D-gluconate → 2-Dehydro-3-deoxy-D-gluconate 6-phosphate + Water | cytoplasm | 4.2.1.12 | 1006551.4.peg.4789 | -
EDA: 2-dehydro-3-deoxy-phosphogluconate aldolase | 2-Dehydro-3-deoxy-D-gluconate 6-phosphate → Glyceraldehyde 3-phosphate + Pyruvate | cytoplasm | 4.1.2.14 | - | -
DRPAr: 2-Deoxy-D-ribose-5-phosphate acetaldehyde-lyase | 2-deoxy-D-ribose 5-phosphate(2-) ⇌ Acetaldehyde + Glyceraldehyde 3-phosphate | cytoplasm | 4.1.2.4 | g.23273.CDS.2605 or g.23273.CDS.900 | -
TALA: Transaldolase | Glyceraldehyde 3-phosphate + Sedoheptulose 7-phosphate ⇌ D-Erythrose 4-phosphate + D-Fructose 6-phosphate | cytoplasm | 2.2.1.2 | 1006551.4.peg.1475 or 1006551.4.peg.2097 or 1006551.4.peg.3509 or 1006551.4.peg.5516 | -
FBA3: Sedoheptulose 1,7-bisphosphate D-glyceraldehyde-3-phosphate-lyase | Sedoheptulose 1,7-bisphosphate ⇌ Dihydroxyacetone phosphate + D-Erythrose 4-phosphate | cytoplasm | 4.1.2.13 | g.23273.CDS.192 or g.23273.CDS.5250 | -
TKT2: Transketolase | D-Erythrose 4-phosphate + D-xylulose 5-phosphate(2-) ⇌ D-Fructose 6-phosphate + Glyceraldehyde 3-phosphate | cytoplasm | 2.2.1.1 | 1006551.4.peg.2793 or 1006551.4.peg.2794 or 1006551.4.peg.3027 or 1006551.4.peg.3028 or 1006551.4.peg.3192 or 1006551.4.peg.3193 or 1006551.4.peg.3510 or 1006551.4.peg.523 or 1006551.4.peg.5309 or 1006551.4.peg.5310 or 1006551.4.peg.5428 | -
TKT1: Transketolase | alpha-D-Ribose 5-phosphate + D-xylulose 5-phosphate(2-) ⇌ Glyceraldehyde 3-phosphate + Sedoheptulose 7-phosphate | cytoplasm | 2.2.1.1 | 1006551.4.peg.2793 or 1006551.4.peg.2794 or 1006551.4.peg.3027 or 1006551.4.peg.3028 or 1006551.4.peg.3192 or 1006551.4.peg.3193 or 1006551.4.peg.3510 or 1006551.4.peg.523 or 1006551.4.peg.5309 or 1006551.4.peg.5310 or 1006551.4.peg.5428 | -
PFK_3: ATPSedoheptulose 7-phosphate 1-phosphotransferase | ATP + Sedoheptulose 7-phosphate → ADP + proton + Sedoheptulose 1,7-bisphosphate | cytoplasm | 2.7.1.11 | g.23273.CDS.1544 or g.23273.CDS.1488 | -
GND: Phosphogluconate Dehydrogenase | 6-Phospho-D-gluconate + Nicotinamide adenine dinucleotide phosphate → Carbon dioxide + Nicotinamide adenine dinucleotide phosphate - reduced + D-ribulose 5-phosphate(2-) | cytoplasm | 1.1.1.351, 1.1.1.44 | 1006551.4.peg.5048 | -
RPE: Ribulose 5-Phosphate 3-Epimerase | D-ribulose 5-phosphate(2-) ⇌ D-xylulose 5-phosphate(2-) | cytoplasm | 5.1.3.1 | g.23273.CDS.147 or g.23273.CDS.71 or g.23273.CDS.5054 | -
RPI: Ribose-5-Phosphate Isomerase | alpha-D-Ribose 5-phosphate ⇌ D-ribulose 5-phosphate(2-) | cytoplasm | 5.3.1.6 | 1006551.4.peg.1719 or 1006551.4.peg.3508 or 1006551.4.peg.504 | -
GND2: phosphogluconate dehydrogenase, NAD-dependent | 6-Phospho-D-gluconate + Nicotinamide adenine dinucleotide → Carbon dioxide + Nicotinamide adenine dinucleotide - reduced + D-ribulose 5-phosphate(2-) | cytoplasm | - | g.23273.CDS.5184 | -
ARABI: arabinose isomerase | D-Arabinose ⇌ D-ribulose | cytoplasm | 5.3.1.3 | - | -
RBK_D: D-Ribulokinase | ATP + D-ribulose → ADP + proton + D-ribulose 5-phosphate(2-) | cytoplasm | 2.7.1.47 | g.23273.CDS.2135 or g.23273.CDS.5087 or g.23273.CDS.5292 | -
DRBK: Deoxyribokinase | ATP + 2-deoxy-D-ribose → 2-deoxy-D-ribose 5-phosphate(2-) + ADP + proton | cytoplasm | 2.7.1.15 | g.23273.CDS.4402 or g.23273.CDS.1821 or g.23273.CDS.472 or g.23273.CDS.1446 or g.23273.CDS.2003 | -
r0570: 2-Deoxy-D-Ribose 1-Phosphate 1, 5-Phosphomutase Ec:5.4.2.7 | 2-Deoxy-D-ribose 1-phosphate ⇌ 2-deoxy-D-ribose 5-phosphate(2-) | cytoplasm | 5.4.2.7 | g.23273.CDS.2791 or g.23273.CDS.1728 | -
G6PBDH: beta-D-Glucose-6-phosphateNADP+ 1-oxoreductase | beta-D-glucose 6-phosphate + Nicotinamide adenine dinucleotide phosphate ⇌ 6-phospho-D-glucono-1,5-lactone + proton + Nicotinamide adenine dinucleotide phosphate - reduced | cytoplasm | 1.1.1.49 | 1006551.4.peg.4790 | -
PGL: 6-Phosphogluconolactonase | 6-phospho-D-glucono-1,5-lactone + Water → 6-Phospho-D-gluconate + proton | cytoplasm | 3.1.1.31 | 1006551.4.peg.2983 | -
G6PDH2: glucose 6-phosphate dehydrogenase | D-Glucose 6-phosphate + Nicotinamide adenine dinucleotide phosphate → 6-phospho-D-glucono-1,5-lactone + proton + Nicotinamide adenine dinucleotide phosphate - reduced | cytoplasm | - | 1006551.4.peg.4790 | -
GLCDepp: Glucose dehydrogenase (ubiquinone-8 as acceptor), periplasmatic | D-glucose [periplasm] + Water [periplasm] + Ubiquinone-8 [cytoplasm] → D-gluconate [periplasm] + proton [periplasm] + Ubiquinol-8 [cytoplasm] | several | - | - | -
GNOXmq: beta-D-Glucose:quinone 1-oxoreductase (menaquinone) | beta D-glucose + Menaquinone 8 ⇌ Gluconolactone + Menaquinol 8 | cytoplasm | - | 1006551.4.peg.2240 | -
GNOXuqi: beta-D-Glucose:quinone 1-oxoreductase (ubiquinone), irreversible | beta D-glucose + Ubiquinone-8 → Gluconolactone + Ubiquinol-8 | cytoplasm | - | 1006551.4.peg.2240 | -
IDOND: L-idonate 5-dehydrogenase | 5-Dehydro-D-gluconate + proton + Nicotinamide adenine dinucleotide - reduced ⇌ L-Idonate + Nicotinamide adenine dinucleotide | cytoplasm | 1.1.1.264 | g.23273.CDS.684 or g.23273.CDS.684 | -
IDOND2: L-indonate 5-dehydrogenase (NADP) | 5-Dehydro-D-gluconate + proton + Nicotinamide adenine dinucleotide phosphate - reduced → L-Idonate + Nicotinamide adenine dinucleotide phosphate | cytoplasm | 1.1.1.264 | g.23273.CDS.684 or g.23273.CDS.684 | -
PPM: Phosphopentomutase | alpha-D-Ribose 1-phosphate ⇌ alpha-D-Ribose 5-phosphate | cytoplasm | 5.4.2.-, 5.4.2.2, 5.4.2.7 | g.23273.CDS.2791 or g.23273.CDS.1728 | -
PRPPS: Phosphoribosylpyrophosphate Synthetase | ATP + alpha-D-Ribose 5-phosphate ⇌ AMP + proton + 5-Phospho-alpha-D-ribose 1-diphosphate | cytoplasm | 2.7.6.1 | g.23273.CDS.4024 or g.23273.CDS.933 | -
RBK: Ribokinase | ATP + D-ribose → ADP + proton + alpha-D-Ribose 5-phosphate | cytoplasm | 2.7.1.15 | g.23273.CDS.2003 or g.23273.CDS.1446 or g.23273.CDS.472 or g.23273.CDS.1821 or g.23273.CDS.4402 | -
RBK_L1: L-ribulokinase (L-ribulose) | ATP + L-Ribulose → ADP + proton + L-Ribulose 5-phosphate | cytoplasm | 2.7.1.16 | g.23273.CDS.2135 | -
XYLTD_Dr: Xylitol Dehydrogenase (D-Xyulose-Forming) | Nicotinamide adenine dinucleotide + xylitol ⇌ proton + Nicotinamide adenine dinucleotide - reduced + D-xylulose | cytoplasm | 1.1.1.9 | g.23273.CDS.2563 | -
XYLK: Xylulokinase | ATP + D-xylulose → ADP + proton + D-xylulose 5-phosphate(2-) | cytoplasm | 2.7.1.17 | g.23273.CDS.422 or g.23273.CDS.1744 or g.23273.CDS.5363 | -

Genes: g.23273.CDS.283, g.23273.CDS.2569, g.23273.CDS.4402, g.23273.CDS.1821, g.23273.CDS.472, g.23273.CDS.1446, g.23273.CDS.2003, g.23273.CDS.2605, g.23273.CDS.900, 1006551.4.peg.4789, g.23273.CDS.192, g.23273.CDS.5250, 1006551.4.peg.4790, 1006551.4.peg.5048, g.23273.CDS.5184, g.23273.CDS.547, 1006551.4.peg.2240, g.23273.CDS.684, g.23273.CDS.1544, g.23273.CDS.1488, 1006551.4.peg.2983, g.23273.CDS.2791, g.23273.CDS.1728, g.23273.CDS.4024, g.23273.CDS.933, g.23273.CDS.2135, g.23273.CDS.5087, g.23273.CDS.5292, g.23273.CDS.147, g.23273.CDS.71, g.23273.CDS.5054, 1006551.4.peg.1719, 1006551.4.peg.3508, 1006551.4.peg.504, 1006551.4.peg.1475, 1006551.4.peg.2097, 1006551.4.peg.3509, 1006551.4.peg.5516, 1006551.4.peg.2793, 1006551.4.peg.2794, 1006551.4.peg.3027, 1006551.4.peg.3028, 1006551.4.peg.3192, 1006551.4.peg.3193, 1006551.4.peg.3510, 1006551.4.peg.523, 1006551.4.peg.5309, 1006551.4.peg.5310, 1006551.4.peg.5428, g.23273.CDS.422, g.23273.CDS.1744, g.23273.CDS.5363, g.23273.CDS.2563